adenosylcobinamide-GDP biosynthesis from cobyrinate a,c-diamide in Isoalcanivorax pacificus
Subsystem of Alcanivorax-pacificus (paromita98/RECONSTRUCTION-OF-GENOME-SCALE-METABOLIC-MODEL), a genome-scale metabolic model of Isoalcanivorax pacificus. It holds 8 reactions and 3 genes.

- ATP + Cob(I)yrinate diamide <-> Triphosphate + Adenosyl cobyrinate diamide in the cytosol. ATP:cob(I)yrinic acid-a,c-diamide Cobeta-adenosyltransferase (EC 2.5.1.17), no gene assigned.
- ATP + Cobinamide <-> Triphosphate + Adenosyl cobinamide in the cytosol. ATP:cobinamide Cobeta-adenosyltransferase (EC 2.5.1.17), no gene assigned.
- ATP + Cbl <-> Triphosphate + Calomide in the cytosol. ATP:cob(I)alamin Co-beta-adenosyltransferase (EC 2.5.1.17), no gene assigned.
- 4 H2O + 4 ATP + 4 L-Glutamine + Adenosyl cobyrinate diamide -> 4 Phosphate + 4 H+ + 4 ADP + 4 L-Glutamate + Adenosylcobyric acid in the cytosol. adenosylcobyric acid synthase (glutamine-hydrolysing) (EC 6.3.5.10), encoded by NZ_CP004387_1_2102007_2101237 or NZ_CP004387_1_3753155_3751722.
- ATP + Adenosylcobyric acid + (R)-1-Aminopropan-2-yl phosphate -> Phosphate + H+ + ADP + Adenosyl cobinamide phosphate in the cytosol. adenosylcobyric acid:(R)-1-aminopropan-2-yl phosphate ligase (EC 6.3.1.10), encoded by NZ_CP004387_1_3763659_3762850. KEGG R06529; MetaNetX MNXR95439.
- GTP + Adenosyl cobinamide phosphate <-> PPi + Adenosylcobinamide-GDP in the cytosol. Adenosyl cobinamide phosphate guanyltransferase (EC 2.7.7.62), no gene assigned. KEGG R05222; MetaNetX MNXR95216.
- ATP + Adenosylcobyric acid + 1-Aminopropan-2-ol -> Phosphate + H+ + ADP + Adenosyl cobinamide in the cytosol. adenosylcobyric acid:(R)-1-aminopropan-2-ol ligase (ADP-forming) (EC 6.3.1.10), encoded by NZ_CP004387_1_3763659_3762850. KEGG R07302; MetaNetX MNXR95438.
- H2O + ATP + Cbl -> PPi + Phosphate + H+ + Calomide in the cytosol. cob(I)alamin adenosyltransferase (EC 2.5.1.17), no gene assigned.

Genes: NZ_CP004387_1_2102007_2101237, NZ_CP004387_1_3753155_3751722, NZ_CP004387_1_3763659_3762850